Escherichia coli str. K-12 substr. MG1655 merged with RP_model_1_1 (brsynth/rptools): seed:TCA Cycle/Oxaloacetate to SuccinylCoA
Organism: Escherichia coli K-12
7 reactions and 10 genes.
The model file names no subsystems; reactions are grouped by the subsystem or pathway that their identifiers have in BiGG, VMH, KEGG or MetaCyc, so a group may be only a fragment of its pathway.

reaction | equation | compartment | EC | gene rule | PMID
R29CE564 | H(+) + NADH + oxaloacetate ⇌ NAD(+) + (S)-malate | cytoplasm | 1.1.1.299, 1.1.1.37 | MDH_ECOLI | -
R65B6F499 | 1-pyrroline-5-carboxylate + 2 H2O + NAD(+) → H(+) + NADH + L-glutamate | cytoplasm | 1.5.1.12 | PUTA_ECOLI | -
RED78552D | H2O + fumarate ⇌ (S)-malate | cytoplasm | 4.2.1.2 | FUMA_ECOLI or FUMB_ECOLI or FUMC_ECOLI | -
RA3DDFF9E | CoA + succinate + ATP ⇌ ADP + phosphate + succinyl-CoA | cytoplasm | 6.2.1.5 | SUCC_ECOLI and SUCD_ECOLI | -
RFA5C4F15 | H2O + acetyl-CoA + oxaloacetate → H(+) + CoA + citrate | cytoplasm | 2.3.3.1, 2.3.3.16, 2.3.3.3 | CISY_ECOLI | -
RCB2584A5 | citrate ⇌ H2O + cis-aconitate | cytoplasm | 4.2.1.3 | ACNA_ECOLI or ACNB_ECOLI | -
R79C39036 | H2O + cis-aconitate ⇌ isocitrate | cytoplasm | 4.2.1.3 | ACNA_ECOLI or ACNB_ECOLI | -

Genes: MDH_ECOLI, PUTA_ECOLI, ACNA_ECOLI, ACNB_ECOLI, SUCC_ECOLI, SUCD_ECOLI, FUMA_ECOLI, FUMB_ECOLI, FUMC_ECOLI, CISY_ECOLI